Path2Models BMID000000140682: Benzoate degradation
Organism: Zygosaccharomyces rouxii (strain ATCC 2623 / CBS 732 / NBRC 1130 / NCYC 568 / NRRL Y-229)
1 reaction and 1 gene.
The model assigns no subsystems; reactions are grouped by the KEGG pathway of their KEGG reaction, so a group may be only a fragment of its pathway. Arrows are two-way because the pipeline did not curate directions.

- CoA + acetoacetyl-CoA(4-) <=> 2 acetyl-CoA(4-) in the intracellular. Acetyl-CoA:acetyl-CoA C-acetyltransferase (EC 2.3.1.16, 2.3.1.9), encoded by ZYRO0A02728g.